Metabolic pathways - Plantactinospora sp. BC1 (part 5 of 9)
KEGG pathway plab01100
Organism: Plantactinospora sp. BC1 (Prokaryotes > Bacteria > Actinomycetota > Plantactinospora)
Derived from the reference map by orthology, which does not show that the pathway is active here.

Tyrosine degradation, tyrosine => homogentisate (module M00044, partly present)
5) 4-Fumarylacetoacetate <=> Acetoacetate + Fumarate. Acetoacetate + Fumarate <=> 4-Fumarylacetoacetate + H2O (R01364, EC 3.7.1.2). Catalysed by fumarylacetoacetase: fahA (C6361_10415).

Fatty acid biosynthesis, initiation (module M00082, partly present)
1) Acetyl-CoA <=> Malonyl-CoA. ATP + Acetyl-CoA + HCO3- <=> ADP + Orthophosphate + Malonyl-CoA (R00742, EC 6.4.1.2). Catalysed by acetyl-CoA carboxylase, biotin carboxylase subunit: C6361_06755, C6361_09505, C6361_17410; acetyl-CoA carboxylase biotin carboxyl carrier protein: accB (C6361_06760), C6361_09510, C6361_14465; acetyl-CoA/propionyl-CoA/long-chain acyl-CoA carboxylase, biotin carboxylase, biotin carboxyl carrier protein: C6361_12690.
2) Malonyl-CoA <=> Malonyl-[acyl-carrier protein]. Malonyl-CoA + Acyl-carrier protein <=> CoA + Malonyl-[acyl-carrier protein] (R01626, EC 2.3.1.39). Catalysed by [acyl-carrier-protein] S-malonyltransferase: C6361_33790.
3) From the substrate of step 1: Acetyl-CoA <=> Acetyl-[acyl-carrier protein]. Reaction R01624. No gene is listed for this step.
4) Acetyl-[acyl-carrier protein] + Malonyl-[acyl-carrier protein] <=> Acetoacetyl-[acp]. Reaction R04355 (C6361_05260, C6361_05265, C6361_09520, C6361_09530, C6361_09535, C6361_09550, C6361_09560, C6361_22405, fabF), as in step 1 of module M00083.
  Alternative to steps 3-4: Acetyl-CoA + Malonyl-[acyl-carrier protein] <=> Acetoacetyl-[acp]. Acetyl-CoA + Malonyl-[acyl-carrier protein] <=> Acetoacetyl-[acp] + CoA + CO2 (R10707, EC 2.3.1.180). Catalysed by 3-oxoacyl-[acyl-carrier-protein] synthase III: C6361_01465, C6361_24115, C6361_33795.

Molybdenum cofactor biosynthesis, GTP => molybdenum cofactor (module M00880, partly present)
1) GTP <=> (8S)-3',8-Cyclo-7,8-dihydroguanosine 5'-triphosphate. GTP + S-Adenosyl-L-methionine + Reduced acceptor <=> (8S)-3',8-Cyclo-7,8-dihydroguanosine 5'-triphosphate + 5'-Deoxyadenosine + L-Methionine + Acceptor (R09394, EC 4.1.99.22). Catalysed by GTP 3',8-cyclase: C6361_18010.
2) (8S)-3',8-Cyclo-7,8-dihydroguanosine 5'-triphosphate <=> Precursor Z. (8S)-3',8-Cyclo-7,8-dihydroguanosine 5'-triphosphate + H2O <=> Precursor Z + Diphosphate (R11372, EC 4.6.1.17). Catalysed by cyclic pyranopterin monophosphate synthase: moaC (C6361_17930).
3) Precursor Z <=> Molybdopterin. Precursor Z + 2 Thiocarboxy-[sulfur-carrier protein] <=> Molybdopterin + 2 Sulfur-carrier protein (R09395, EC 2.8.1.12). Catalysed by molybdopterin synthase catalytic subunit: C6361_17945.
4) Molybdopterin <=> Adenylated molybdopterin. Reaction R09726. No gene is listed for this step.
5) Adenylated molybdopterin <=> Molybdoenzyme molybdenum cofactor. Adenylated molybdopterin + Molybdate <=> Molybdoenzyme molybdenum cofactor + AMP + H2O (R09735, EC 2.10.1.1). Catalysed by molybdopterin molybdotransferase: C6361_09050, C6361_12135, C6361_17940.

Ergothioneine biosynthesis, bacteria, histidine => ergothioneine (module M01062, partly present)
1) L-Glutamate + L-Cysteine <=> gamma-L-Glutamyl-L-cysteine. ATP + L-Glutamate + L-Cysteine <=> ADP + Orthophosphate + gamma-L-Glutamyl-L-cysteine (R00894, EC 6.3.2.2). Catalysed by glutamate---cysteine ligase: egtA (C6361_04540); glutamate---cysteine ligase / carboxylate-amine ligase: C6361_01405, C6361_06080, C6361_14075.
2) New starting compound: L-Histidine <=> Hercynine. L-Histidine + 3 S-Adenosyl-L-methionine + H+ <=> Hercynine + 3 S-Adenosyl-L-homocysteine (R01169, EC 2.1.1.44). Catalysed by L-histidine Nalpha-methyltransferase: egtD (C6361_04525).
3) gamma-L-Glutamyl-L-cysteine + Hercynine <=> gamma-L-Glutamyl-S-(hercyn-2-yl)-L-cysteine S-oxide. Hercynine + gamma-L-Glutamyl-L-cysteine + Oxygen <=> gamma-L-Glutamyl-S-(hercyn-2-yl)-L-cysteine S-oxide + H2O (R11013, EC 1.14.99.50). Catalysed by gamma-glutamyl hercynylcysteine S-oxide synthase: C6361_04535.
4) gamma-L-Glutamyl-S-(hercyn-2-yl)-L-cysteine S-oxide <=> S-(Hercyn-2-yl)-L-cysteine S-oxide. gamma-L-Glutamyl-S-(hercyn-2-yl)-L-cysteine S-oxide + H2O <=> S-(Hercyn-2-yl)-L-cysteine S-oxide + L-Glutamate (R11021, EC 3.5.1.118). Catalysed by gamma-glutamyl hercynylcysteine S-oxide hydrolase: egtC (C6361_04530).
5) S-(Hercyn-2-yl)-L-cysteine S-oxide <=> Ergothioneine. Reaction R11023. No gene is listed for this step.

Phenylalanine biosynthesis, chorismate => phenylpyruvate => phenylalanine (module M00024, partly present)
1) Chorismate <=> Prephenate (R01715, EC 5.4.99.5). Catalysed by chorismate mutase: C6361_33140.
2) Prephenate <=> Phenylpyruvate. Prephenate <=> Phenylpyruvate + H2O + CO2 (R01373, EC 4.2.1.51). Catalysed by prephenate dehydratase: C6361_18165.
3) Phenylpyruvate <=> L-Phenylalanine. L-Phenylalanine + 2-Oxoglutarate <=> Phenylpyruvate + L-Glutamate (R00694, EC 2.6.1.1, 2.6.1.9). Catalysed by aspartate aminotransferase: C6361_01910; histidinol-phosphate aminotransferase: hisC, C6361_28135, C6361_30735.

GABA (gamma-Aminobutyrate) shunt (module M00027, partly present)
1) L-Glutamate <=> 4-Aminobutanoate. Reaction R00261. No gene is listed for this step.
2) 4-Aminobutanoate <=> Succinate semialdehyde. 4-Aminobutanoate + 2-Oxoglutarate <=> Succinate semialdehyde + L-Glutamate (R01648, EC 2.6.1.19). Catalysed by 4-aminobutyrate aminotransferase: C6361_25080.
3) Succinate semialdehyde <=> Succinate. Succinate semialdehyde + NAD+ + H2O <=> Succinate + NADH + H+ (R00713, EC 1.2.1.16). Catalysed by succinate-semialdehyde dehydrogenase / glutarate-semialdehyde dehydrogenase: C6361_08985, C6361_21490, C6361_35715. Alternatively: Succinate semialdehyde + NADP+ + H2O <=> Succinate + NADPH + H+ (R00714, EC 1.2.1.16, 1.2.1.79). Catalysed by succinate-semialdehyde dehydrogenase / glutarate-semialdehyde dehydrogenase: C6361_08985, C6361_21490, C6361_35715.

Methionine degradation (module M00035, partly present)
1) L-Methionine <=> S-Adenosyl-L-methionine. Orthophosphate + Diphosphate + S-Adenosyl-L-methionine <=> ATP + L-Methionine + H2O (R00177, EC 2.5.1.6). Catalysed by S-adenosylmethionine synthetase: C6361_23115.
2) S-Adenosyl-L-methionine <=> S-Adenosyl-L-homocysteine. Reaction R04858. No gene is listed for this step.
3) S-Adenosyl-L-homocysteine <=> L-Homocysteine. S-Adenosyl-L-homocysteine + H2O <=> Adenosine + L-Homocysteine (R00192, EC 3.13.2.1). Catalysed by adenosylhomocysteinase: C6361_13790.
4) L-Serine + L-Homocysteine <=> L-Cystathionine. Reaction R01290 (C6361_20185), as in step 1 of module M00338.

Pyrimidine ribonucleotide biosynthesis, UMP => UDP/UTP,CDP/CTP (module M00052, partly present)
1) UMP <=> UDP. ATP + UMP <=> ADP + UDP (R00158, EC 2.7.4.22). Catalysed by uridylate kinase: C6361_16255.
2) UDP <=> UTP. ATP + UDP <=> ADP + UTP (R00156, EC 2.7.4.6). Catalysed by nucleoside-diphosphate kinase: C6361_25945, C6361_31845.
3) UTP <=> CTP. Reaction R00571 or R00573. No gene is listed for this step.
4) CTP <=> CDP. ATP + CDP <=> ADP + CTP (R00570, EC 2.7.4.6). Catalysed by nucleoside-diphosphate kinase: C6361_25945, C6361_31845.

ADP-LDmanHep biosynthesis, sedoheptulose-7P => ADP-LDmanHep (module M00064, partly present)
1) Sedoheptulose 7-phosphate <=> D-glycero-beta-D-manno-Heptose 7-phosphate (R05645, EC 5.3.1.28). Catalysed by D-sedoheptulose 7-phosphate isomerase: C6361_00575, C6361_07545, C6361_23765.
2) D-glycero-beta-D-manno-Heptose 7-phosphate <=> D-glycero-beta-D-manno-Heptose 1,7-bisphosphate. ATP + D-glycero-beta-D-manno-Heptose 7-phosphate <=> ADP + D-glycero-beta-D-manno-Heptose 1,7-bisphosphate (R05646, EC 2.7.1.167). Catalysed by D-beta-D-heptose 7-phosphate kinase / D-beta-D-heptose 1-phosphate adenosyltransferase: C6361_07540, rfaE2 (C6361_19270).
3) D-glycero-beta-D-manno-Heptose 1,7-bisphosphate <=> D-glycero-beta-D-manno-Heptose 1-phosphate. Reaction R05647. No gene is listed for this step.
4) D-glycero-beta-D-manno-Heptose 1-phosphate <=> ADP-D-glycero-beta-D-manno-heptose. ATP + D-glycero-beta-D-manno-Heptose 1-phosphate <=> Diphosphate + ADP-D-glycero-beta-D-manno-heptose (R05644, EC 2.7.7.70). Catalysed by D-beta-D-heptose 7-phosphate kinase / D-beta-D-heptose 1-phosphate adenosyltransferase: C6361_07540, rfaE2.
5) ADP-D-glycero-beta-D-manno-heptose <=> ADP-L-glycero-beta-D-manno-heptose. Reaction R05176. No gene is listed for this step.

C1-unit interconversion, prokaryotes (module M00140, partly present)
1) Tetrahydrofolate <=> 5,10-Methylenetetrahydrofolate. 5,10-Methylenetetrahydrofolate + Glycine + H2O <=> Tetrahydrofolate + L-Serine (R00945, EC 2.1.2.1). Catalysed by glycine hydroxymethyltransferase: C6361_03655, C6361_20615, glyA (C6361_25580).
2) 5,10-Methylenetetrahydrofolate <=> 5,10-Methenyltetrahydrofolate. 5,10-Methylenetetrahydrofolate + NADP+ <=> 5,10-Methenyltetrahydrofolate + NADPH (R01220, EC 1.5.1.5). Catalysed by methylenetetrahydrofolate dehydrogenase (NADP+) / methenyltetrahydrofolate cyclohydrolase: C6361_19665, C6361_33225.
3) 5,10-Methenyltetrahydrofolate <=> 10-Formyltetrahydrofolate. 5,10-Methenyltetrahydrofolate + H2O <=> 10-Formyltetrahydrofolate + H+ (R01655, EC 3.5.4.9). Catalysed by methylenetetrahydrofolate dehydrogenase (NADP+) / methenyltetrahydrofolate cyclohydrolase: C6361_19665, C6361_33225.
4) 10-Formyltetrahydrofolate <=> Tetrahydrofolate. Reaction R00943. No gene is listed for this step.

Histidine degradation, histidine => N-formiminoglutamate => glutamate (module M00045, partly present)
1) L-Histidine <=> Urocanate. L-Histidine <=> Urocanate + Ammonia (R01168, EC 4.3.1.3). Catalysed by histidine ammonia-lyase: hutH (C6361_13010).
2) Urocanate <=> 4-Imidazolone-5-propanoate. 4-Imidazolone-5-propanoate <=> Urocanate + H2O (R02914, EC 4.2.1.49). Catalysed by urocanate hydratase: C6361_12990.
3) 4-Imidazolone-5-propanoate <=> N-Formimino-L-glutamate. 4-Imidazolone-5-propanoate + H2O <=> N-Formimino-L-glutamate (R02288, EC 3.5.2.7). Catalysed by imidazolonepropionase: C6361_13005.
4) N-Formimino-L-glutamate <=> N-Formyl-L-glutamate. Reaction R02286. No gene is listed for this step.
5) N-Formyl-L-glutamate <=> L-Glutamate. Reaction R00525. No gene is listed for this step.

Assimilatory sulfate reduction, sulfate => H2S (module M00176, partly present)
1) Sulfate <=> Adenylyl sulfate. ATP + Sulfate <=> Diphosphate + Adenylyl sulfate (R00529, EC 2.7.7.4). Catalysed by sulfate adenylyltransferase subunit 1: C6361_12335; sulfate adenylyltransferase subunit 2: C6361_12330; sulfate adenylyltransferase: cysC (C6361_33275).
2) Adenylyl sulfate <=> 3'-Phosphoadenylyl sulfate. Reaction R00509. No gene is listed for this step.
3) 3'-Phosphoadenylyl sulfate <=> Sulfite. Thioredoxin + 3'-Phosphoadenylyl sulfate <=> Thioredoxin disulfide + Sulfite + Adenosine 3',5'-bisphosphate (R02021, EC 1.8.4.8). Catalysed by phosphoadenosine phosphosulfate reductase: C6361_14420.
4) Sulfite <=> Hydrogen sulfide. Hydrogen sulfide + 6 Oxidized ferredoxin + 3 H2O <=> Sulfite + 6 Reduced ferredoxin + 6 H+ (R00859, EC 1.8.7.1). Catalysed by sulfite reductase (ferredoxin): C6361_14425.

Isoleucine biosynthesis, pyruvate => 2-oxobutanoate (module M00535, partly present)
1) Pyruvate <=> (R)-2-Methylmalate. Reaction R07399. No gene is listed for this step.
2) (R)-2-Methylmalate <=> 2-Methylmaleate. (R)-2-Methylmalate <=> 2-Methylmaleate + H2O (R03896, EC 4.2.1.35). Catalysed by 3-isopropylmalate/(R)-2-methylmalate dehydratase large subunit: leuC; 3-isopropylmalate/(R)-2-methylmalate dehydratase small subunit: leuD.
3) 2-Methylmaleate <=> D-erythro-3-Methylmalate. 2-Methylmaleate + H2O <=> D-erythro-3-Methylmalate (R03898, EC 4.2.1.35). Catalysed by 3-isopropylmalate/(R)-2-methylmalate dehydratase large subunit: leuC; 3-isopropylmalate/(R)-2-methylmalate dehydratase small subunit: leuD.
4) D-erythro-3-Methylmalate <=> 2-Oxobutanoate. 2-Oxobutanoate + CO2 + NADH + H+ <=> D-erythro-3-Methylmalate + NAD+ (R00994, EC 1.1.1.85). Catalysed by 3-isopropylmalate dehydrogenase: C6361_25355.

Guanine ribonucleotide degradation, GMP => Urate (module M00959, partly present)
1) GMP <=> Guanosine. GMP + H2O <=> Guanosine + Orthophosphate (R01227, EC 3.1.3.5). Catalysed by 5'-nucleotidase: C6361_35820; 5'-nucleotidase: C6361_25010; 5'/3'-nucleotidase: C6361_33920.
2) Guanosine <=> Guanine. Guanosine + Orthophosphate <=> Guanine + alpha-D-Ribose 1-phosphate (R02147, EC 2.4.2.1). Catalysed by purine-nucleoside phosphorylase: deoD.
3) Guanine <=> Xanthine. Reaction R01676. No gene is listed for this step.
4) Xanthine <=> Urate. Reaction R02103 (C6361_05315, C6361_05975, C6361_18345, C6361_23085, C6361_28310, C6361_05310, C6361_05690, C6361_05970, C6361_18350, C6361_28305, C6361_05305, C6361_05685, C6361_05965, C6361_18355, C6361_28300), as in step 1 of module M00546.

Thiamine salvage pathway, HMP/HET => TMP (module M00899, partly present)
1) 5-(2-Hydroxyethyl)-4-methylthiazole <=> 4-Methyl-5-(2-phosphooxyethyl)thiazole. Reaction R04448. No gene is listed for this step.
2) New starting compound: 4-Amino-5-hydroxymethyl-2-methylpyrimidine <=> 4-Amino-2-methyl-5-(phosphooxymethyl)pyrimidine. ATP + 4-Amino-5-hydroxymethyl-2-methylpyrimidine <=> ADP + 4-Amino-2-methyl-5-(phosphooxymethyl)pyrimidine (R03471, EC 2.7.1.49). Catalysed by hydroxymethylpyrimidine/phosphomethylpyrimidine kinase: thiD.
3) 4-Amino-2-methyl-5-(phosphooxymethyl)pyrimidine <=> 4-Amino-5-hydroxymethyl-2-methylpyrimidine diphosphate. Reaction R04509 (thiD), as in step 7 of module M00895.
4) 4-Amino-5-hydroxymethyl-2-methylpyrimidine diphosphate + 4-Methyl-5-(2-phosphooxyethyl)thiazole <=> Thiamin monophosphate. 4-Amino-5-hydroxymethyl-2-methylpyrimidine diphosphate + 4-Methyl-5-(2-phosphooxyethyl)thiazole <=> Diphosphate + Thiamin monophosphate (R03223, EC 2.5.1.3). Catalysed by thiamine-phosphate pyrophosphorylase: thiE, C6361_32725.

Serine biosynthesis, glycerate-3P => serine (module M00020, partly present)
1) 3-Phospho-D-glycerate <=> 3-Phosphonooxypyruvate. 3-Phospho-D-glycerate + NAD+ <=> 3-Phosphonooxypyruvate + NADH + H+ (R01513, EC 1.1.1.95). Catalysed by D-3-phosphoglycerate dehydrogenase / 2-oxoglutarate reductase: C6361_25370, C6361_30520.
2) 3-Phosphonooxypyruvate <=> O-Phospho-L-serine. O-Phospho-L-serine + 2-Oxoglutarate <=> 3-Phosphonooxypyruvate + L-Glutamate (R04173, EC 2.6.1.52). Catalysed by phosphoserine aminotransferase: C6361_19580.
3) O-Phospho-L-serine <=> L-Serine. Reaction R00582. No gene is listed for this step.

Polyamine biosynthesis, arginine => agmatine => putrescine => spermidine (module M00133, partly present)
1) L-Arginine <=> Agmatine. Reaction R00566. No gene is listed for this step.
2) Agmatine <=> Putrescine. Agmatine + H2O <=> Putrescine + Urea (R01157, EC 3.5.3.11). Catalysed by agmatinase: C6361_07890, C6361_34420.
3) New starting compound: S-Adenosyl-L-methionine <=> S-Adenosylmethioninamine. Reaction R00178. No gene is listed for this step.
4) S-Adenosylmethioninamine + Putrescine <=> Spermidine. S-Adenosylmethioninamine + Putrescine <=> 5'-Methylthioadenosine + Spermidine (R01920, EC 2.5.1.16). Catalysed by spermidine synthase: C6361_02420.

Assimilatory nitrate reduction, nitrate => ammonia (module M00531, partly present)
1) Nitrate <=> Nitrite. Nitrite + Acceptor + H2O <=> Nitrate + Reduced acceptor (R00798, EC 1.7.99.-). Catalysed by assimilatory nitrate reductase electron transfer subunit: C6361_32805; assimilatory nitrate reductase catalytic subunit: C6361_32810.
2) Nitrite <=> Ammonia. Ammonia + 3 NAD+ + 2 H2O <=> Nitrite + 3 NADH + 3 H+ (R00787, EC 1.7.1.15). Catalysed by nitrite reductase (NADH) large subunit: C6361_32800; nitrite reductase (NADH) small subunit: nirD (C6361_32795).

Toluene degradation, toluene => benzoate (module M00538, partly present)
1) Toluene <=> Benzyl alcohol. Reaction R02550. No gene is listed for this step.
2) Benzyl alcohol <=> Benzaldehyde. Benzyl alcohol + NAD+ <=> Benzaldehyde + NADH + H+ (R01763, EC 1.1.1.90). Catalysed by aryl-alcohol dehydrogenase: C6361_22130.
3) Benzaldehyde <=> Benzoate. Benzaldehyde + NAD+ + H2O <=> Benzoate + NADH + H+ (R01419, EC 1.2.1.28). Catalysed by benzaldehyde dehydrogenase (NAD): C6361_06520.

Further reactions
  (25R)-3alpha,7alpha,12alpha-Trihydroxy-5beta-cholestan-26-oyl-CoA <=> (25S)-3alpha,7alpha,12alpha-Trihydroxy-5beta-cholestan-26-oyl-CoA (R08734, EC 5.1.99.4). Catalysed by alpha-methylacyl-CoA racemase: C6361_04445.
  (25R)-3alpha,7alpha-Dihydroxy-5beta-cholestanoyl-CoA <=> (25S)-3alpha,7alpha-Dihydroxy-5beta-cholestanoyl-CoA (R08739, EC 5.1.99.4). Catalysed by alpha-methylacyl-CoA racemase: C6361_04445.
  3-Hydroxypropionyl-CoA <=> Propenoyl-CoA. 3-Hydroxypropionyl-CoA <=> Propenoyl-CoA + H2O (R03045, EC 4.2.1.17). Catalysed by enoyl-CoA hydratase: C6361_25770.
  Propanoyl-CoA <=> (S)-Methylmalonyl-CoA. ATP + Propanoyl-CoA + HCO3- <=> ADP + Orthophosphate + (S)-Methylmalonyl-CoA (R01859, EC 6.4.1.3). Catalysed by acetyl-CoA/propionyl-CoA/long-chain acyl-CoA carboxylase, biotin carboxylase, biotin carboxyl carrier protein: C6361_12690; propionyl-CoA/long-chain acyl-CoA carboxylase carboxyl transferase subunit: C6361_35235.
  (S)-Methylmalonyl-CoA <=> (R)-Methylmalonyl-CoA. (R)-Methylmalonyl-CoA <=> (S)-Methylmalonyl-CoA (R02765, EC 5.1.99.1). Catalysed by methylmalonyl-CoA/ethylmalonyl-CoA epimerase: mce (C6361_20980).
  (R)-Methylmalonyl-CoA <=> Succinyl-CoA (R00833, EC 5.4.99.2). Catalysed by methylmalonyl-CoA mutase, N-terminal domain: C6361_12620.
  3-Methylfumaryl-CoA <=> (3S)-Citramalyl-CoA. 3-Methylfumaryl-CoA + H2O <=> (3S)-Citramalyl-CoA (R09282, EC 4.2.1.153). Catalysed by 3-methylfumaryl-CoA hydratase: C6361_21485.
  Long-chain trans-2-enoyl-[acyl-carrier protein] => Long-chain acyl-[acyl-carrier protein]. Long-chain acyl-[acyl-carrier protein] + NAD+ <=> Long-chain trans-2-enoyl-[acyl-carrier protein] + NADH + H+ (R13261, EC 1.3.1.118). Catalysed by meromycolic acid enoyl-[acyl-carrier protein] reductase: C6361_25000.
  Very-long-chain trans-2-enoyl-[acyl-carrier protein] => Very-long-chain acyl-[acyl-carrier protein]. Very-long-chain acyl-[acyl-carrier protein] + NAD+ <=> Very-long-chain trans-2-enoyl-[acyl-carrier protein] + NADH + H+ (R13265, EC 1.3.1.118). Catalysed by meromycolic acid enoyl-[acyl-carrier protein] reductase: C6361_25000.
  Ultra-long-chain mono-unsaturated trans-2-enoyl-[acyl-carrier protein] <=> Ultra-long-chain mono-unsaturated acyl-[acyl-carrier protein]. Ultra-long-chain mono-unsaturated acyl-[acyl-carrier protein] + NAD+ <=> Ultra-long-chain mono-unsaturated trans-2-enoyl-[acyl-carrier protein] + NADH + H+ (R13269, EC 1.3.1.118). Catalysed by meromycolic acid enoyl-[acyl-carrier protein] reductase: C6361_25000.
  Ultra-long-chain di-unsaturated trans-2-enoyl-[acyl-carrier protein] <=> Ultra-long-chain di-unsaturated acyl-[acyl-carrier protein]. Ultra-long-chain di-unsaturated acyl-[acyl-carrier protein] + NAD+ <=> Ultra-long-chain di-unsaturated trans-2-enoyl-[acyl-carrier protein] + NADH + H+ (R13273, EC 1.3.1.118). Catalysed by meromycolic acid enoyl-[acyl-carrier protein] reductase: C6361_25000.
  OPC8-CoA <=> trans-2-Enoyl-OPC8-CoA. OPC8-CoA + FAD <=> trans-2-Enoyl-OPC8-CoA + FADH2 (R07888, EC 1.3.3.6). Catalysed by acyl-CoA oxidase: C6361_34360.
  3-Oxo-OPC8-CoA <=> OPC6-CoA. OPC6-CoA + Acetyl-CoA <=> CoA + 3-Oxo-OPC8-CoA (R07891, EC 2.3.1.16). Catalysed by acetyl-CoA acyltransferase: C6361_15070, C6361_16885.
  OPC6-CoA <=> trans-2-Enoyl-OPC6-CoA. OPC6-CoA + FAD <=> trans-2-Enoyl-OPC6-CoA + FADH2 (R07892, EC 1.3.3.6). Catalysed by acyl-CoA oxidase: C6361_34360.
  3-Oxo-OPC6-CoA <=> OPC4-CoA. OPC4-CoA + Acetyl-CoA <=> CoA + 3-Oxo-OPC6-CoA (R07895, EC 2.3.1.16). Catalysed by acetyl-CoA acyltransferase: C6361_15070, C6361_16885.
  OPC4-CoA <=> trans-2-Enoyl-OPC4-CoA. OPC4-CoA + FAD <=> trans-2-Enoyl-OPC4-CoA + FADH2 (R07896, EC 1.3.3.6). Catalysed by acyl-CoA oxidase: C6361_34360.
  3-Oxo-OPC4-CoA <=> (+)-7-Isojasmonic acid CoA. (+)-7-Isojasmonic acid CoA + Acetyl-CoA <=> CoA + 3-Oxo-OPC4-CoA (R07899, EC 2.3.1.16). Catalysed by acetyl-CoA acyltransferase: C6361_15070, C6361_16885.
  (2S)-Ethylmalonyl-CoA <=> (2R)-Ethylmalonyl-CoA (R09979, EC 5.1.99.1). Catalysed by methylmalonyl-CoA/ethylmalonyl-CoA epimerase: mce.
  2-Oxoglutarate <=> L-Glutamate. L-Glutamate + NADP+ + H2O <=> 2-Oxoglutarate + Ammonia + NADPH + H+ (R00248, EC 1.4.1.13, 1.4.1.4). Catalysed by glutamate dehydrogenase (NADP+): C6361_25500; glutamate synthase (NADPH) large chain: C6361_27860; glutamate synthase (NADPH) small chain: gltD (C6361_27855).
  L-Glutamate <=> L-threo-3-Methylaspartate. L-threo-3-Methylaspartate <=> L-Glutamate (R00262, EC 5.4.99.1). Catalysed by methylaspartate mutase sigma subunit: C6361_01935; methylaspartate mutase epsilon subunit: C6361_01930.
  D-Erythrose 4-phosphate + Glycerone phosphate <=> Sedoheptulose 1,7-bisphosphate. Sedoheptulose 1,7-bisphosphate <=> Glycerone phosphate + D-Erythrose 4-phosphate (R01829, EC 4.1.2.13). Catalysed by fructose-bisphosphate aldolase, class II: C6361_21635, C6361_32470.
  5'-Methylthioadenosine <=> S-Methyl-5-thio-D-ribose 1-phosphate. 5'-Methylthioadenosine + Orthophosphate <=> Adenine + S-Methyl-5-thio-D-ribose 1-phosphate (R01402, EC 2.4.2.28). Catalysed by 5'-methylthioadenosine phosphorylase: C6361_13630.
  S-Methyl-5-thio-D-ribose 1-phosphate <=> S-Methyl-5-thio-D-ribulose 1-phosphate (R04420, EC 5.3.1.23). Catalysed by methylthioribose-1-phosphate isomerase: mtnA (C6361_35900).
  Cobalt-sirohydrochlorin <=> Cobalt-factor III. Cobalt-sirohydrochlorin + S-Adenosyl-L-methionine <=> Cobalt-factor III + S-Adenosyl-L-homocysteine (R05808, EC 2.1.1.151). Catalysed by precorrin-2 C20-methyltransferase / precorrin-3B C17-methyltransferase: C6361_08320.
  Cobalt-precorrin 4 <=> Cobalt-precorrin 5A. Cobalt-precorrin 4 + S-Adenosyl-L-methionine <=> Cobalt-precorrin 5A + S-Adenosyl-L-homocysteine (R05810, EC 2.1.1.271). Catalysed by precorrin-4/cobalt-precorrin-4 C11-methyltransferase: cobM.
  Cobalt-precorrin 6 <=> Cobalt-dihydro-precorrin 6. Cobalt-precorrin 6 + NADH + H+ <=> Cobalt-dihydro-precorrin 6 + NAD+ (R05812, EC 1.3.1.106). Catalysed by precorrin-6A/cobalt-precorrin-6A reductase: C6361_08315.
  Cobalt-dihydro-precorrin 6 <=> Cobalt-precorrin 7. Cobalt-dihydro-precorrin 6 + S-Adenosyl-L-methionine <=> Cobalt-precorrin 7 + S-Adenosyl-L-homocysteine + CO2 (R07774, EC 2.1.1.196). Catalysed by precorrin-6B C5,15-methyltransferase / cobalt-precorrin-6B C5,C15-methyltransferase: C6361_08370.
  Cobalt-precorrin 7 <=> Cobalt-precorrin 8. Cobalt-precorrin 7 + S-Adenosyl-L-methionine <=> Cobalt-precorrin 8 + S-Adenosyl-L-homocysteine (R07775, EC 2.1.1.289). Catalysed by precorrin-6B C5,15-methyltransferase / cobalt-precorrin-6B C5,C15-methyltransferase: C6361_08370.
  Cobalt-precorrin 8 <=> Cobyrinate (R05814, EC 5.4.99.60). Catalysed by precorrin-8X/cobalt-precorrin-8 methylmutase: C6361_08325.
  Cobyrinate <=> Cob(II)yrinate a,c diamide. Cobyrinate + 2 L-Glutamine + 2 ATP + 2 H2O <=> Cob(II)yrinate a,c diamide + 2 L-Glutamate + 2 ADP + 2 Orthophosphate (R05815, EC 6.3.5.11). Catalysed by cobyrinic acid a,c-diamide synthase: C6361_08355, C6361_30750.
  trans-Anhydromevalonate 5-phosphate <=> Isopentenyl phosphate. trans-Anhydromevalonate 5-phosphate <=> Isopentenyl phosphate + CO2 (R12895, EC 4.1.1.126). Catalysed by flavin prenyltransferase: C6361_18635.
  Chorismate <=> 2-Amino-2-deoxyisochorismate. 2-Amino-2-deoxyisochorismate + L-Glutamate <=> Chorismate + L-Glutamine (R08956, EC 2.6.1.86). Catalysed by 2-amino-4-deoxychorismate synthase: C6361_09300.
  Dolichyl phosphate D-mannose + [Protein]-L-serine <=> (Man)1 (Ser/Thr)1. Dolichyl phosphate D-mannose + [Protein]-L-serine <=> Dolichyl phosphate + G13027 (R07620, EC 2.4.1.109). Catalysed by dolichyl-phosphate-mannose-protein mannosyltransferase: C6361_12175.
  CTP + D-Ribitol 5-phosphate <=> CDP-ribitol. CTP + D-Ribitol 5-phosphate <=> Diphosphate + CDP-ribitol (R02921, EC 2.7.7.40). Catalysed by ribitol-5-phosphate 2-dehydrogenase (NADP+) / D-ribitol-5-phosphate cytidylyltransferase: C6361_28940.
  5-Oxopentanoate <=> Glutarate. 5-Oxopentanoate + NAD+ + H2O <=> Glutarate + NADH + H+ (R02401, EC 1.2.1.20). Catalysed by succinate-semialdehyde dehydrogenase / glutarate-semialdehyde dehydrogenase: C6361_08985, C6361_21490, C6361_35715.
  (S)-2-Hydroxyglutarate <=> 2-Oxoglutarate. (S)-2-Hydroxyglutarate + Quinone <=> 2-Oxoglutarate + Hydroquinone (R12217, EC 1.1.5.13). Catalysed by (S)-2-hydroxyglutarate dehydrogenase: C6361_10685.
  Glutaryl-CoA <=> Crotonoyl-CoA. Glutaryl-CoA + Electron-transferring flavoprotein <=> Crotonoyl-CoA + Reduced electron-transferring flavoprotein + CO2 (R02488, EC 1.3.8.6). Catalysed by glutaryl-CoA dehydrogenase: C6361_19615.
  (1R,6R)-6-Hydroxy-2-succinylcyclohexa-2,4-diene-1-carboxylate <=> 2-Succinylbenzoate. 2-Succinylbenzoate + H2O <=> (1R,6R)-6-Hydroxy-2-succinylcyclohexa-2,4-diene-1-carboxylate (R04031, EC 4.2.1.113). Catalysed by o-succinylbenzoate synthase: menC (C6361_01515).
  L-2-Aminoadipate <=> 2-Oxoadipate. L-2-Aminoadipate + 2-Oxoglutarate <=> 2-Oxoadipate + L-Glutamate (R01939, EC 2.6.1.39). Catalysed by 2-aminoadipate transaminase: C6361_04705, C6361_16920, C6361_17700.
  D-Glycerate <=> 2-Phospho-D-glycerate. D-Glycerate + ATP <=> 2-Phospho-D-glycerate + ADP (R08572, EC 2.7.1.165). Catalysed by glycerate 2-kinase: C6361_09060, C6361_35030.
  2-Phosphoglycolate <=> Glycolate. 2-Phosphoglycolate + H2O <=> Glycolate + Orthophosphate (R01334, EC 3.1.3.18). Catalysed by phosphoglycolate phosphatase: C6361_19495.
  Glycolate + Oxygen <=> Glyoxylate + Hydrogen peroxide (R00475, EC 1.1.3.15). Catalysed by glycolate dehydrogenase FAD-linked subunit: C6361_11090, C6361_13235; glycolate dehydrogenase FAD-binding subunit: C6361_13240, C6361_18510; glycolate dehydrogenase iron-sulfur subunit: C6361_13245.
  Glyoxylate + L-Glutamate <=> 2-Oxoglutarate + Glycine. Glycine + 2-Oxoglutarate <=> Glyoxylate + L-Glutamate (R00372, EC 2.6.1.-). Catalysed by 2-aminoadipate transaminase: C6361_04705, C6361_16920, C6361_17700.
  Glyoxylate <=> Glycine. L-Alanine + Glyoxylate <=> Pyruvate + Glycine (R00369, EC 2.6.1.-). Catalysed by 2-aminoadipate transaminase: C6361_04705, C6361_16920, C6361_17700.
  alpha-D-Sedoheptulopyranose 7-phosphate <=> 2-epi-5-epi-Valiolone. alpha-D-Sedoheptulopyranose 7-phosphate <=> 2-epi-5-epi-Valiolone + Orthophosphate (R10937, EC 4.2.3.152). Catalysed by 2-epi-5-epi-valiolone synthase: C6361_27335.
  Demethylmenaquinol <=> Menaquinol. Demethylmenaquinol + S-Adenosyl-L-methionine <=> Menaquinol + S-Adenosyl-L-homocysteine (R09736, EC 2.1.1.163). Catalysed by demethylmenaquinone methyltransferase / 2-methoxy-6-polyprenyl-1,4-benzoquinol methylase: C6361_18865.
  UDP-glucose <=> UDP-glucuronate. UDP-glucose + H2O + 2 NAD+ <=> UDP-glucuronate + 2 NADH + 2 H+ (R00286, EC 1.1.1.22). Catalysed by UDPglucose 6-dehydrogenase: C6361_20310.
  Xylitol <=> D-Xylulose. Xylitol + NAD+ <=> D-Xylulose + NADH + H+ (R01896, EC 1.1.1.14). Catalysed by L-iditol 2-dehydrogenase: C6361_05790, C6361_08925.
  D-Xylulose <=> D-Xylulose 5-phosphate. ATP + D-Xylulose <=> ADP + D-Xylulose 5-phosphate (R01639, EC 2.7.1.17). Catalysed by xylulokinase: C6361_07610, xylB (C6361_21180), xylB (C6361_30525).
  trans-Cinnamate <=> cis-3-(3-Carboxyethenyl)-3,5-cyclohexadiene-1,2-diol. trans-Cinnamate + Oxygen + NADH + H+ <=> cis-3-(3-Carboxyethenyl)-3,5-cyclohexadiene-1,2-diol + NAD+ (R06783, EC 1.14.12.19). Catalysed by 3-phenylpropionate/trans-cinnamate dioxygenase ferredoxin component: C6361_24635.
  L-Galactose <=> L-Galactono-1,4-lactone. L-Galactose + NAD+ <=> L-Galactono-1,4-lactone + NADH + H+ (R07675, EC 1.1.1.122). Catalysed by D-threo-aldose 1-dehydrogenase: C6361_00985, C6361_31490.
  Isopenicillin N <=> Penicillin N (R04147, EC 5.1.1.17). Catalysed by isopenicillin-N epimerase: C6361_16300.
  Oxaloacetate <=> L-Aspartate. L-Aspartate + 2-Oxoglutarate <=> Oxaloacetate + L-Glutamate (R00355, EC 2.6.1.1). Catalysed by aspartate aminotransferase: C6361_01910.
  5,10-Methylenetetrahydromethanopterin <=> 5-Methyl-5,6,7,8-tetrahydromethanopterin. 5,10-Methylenetetrahydromethanopterin + Reduced coenzyme F420 <=> 5-Methyl-5,6,7,8-tetrahydromethanopterin + Coenzyme F420 (R04464, EC 1.5.98.2). Catalysed by 5,10-methylenetetrahydromethanopterin reductase: C6361_25880.
  (6Z,9Z,12Z,15Z,18Z,21Z)-Tetracosahexaenoyl-CoA => (2E,6Z,9Z,12Z,15Z,18Z,21Z)-Tetracosaheptaenoyl-CoA. (6Z,9Z,12Z,15Z,18Z,21Z)-Tetracosahexaenoyl-CoA + Oxygen <=> (2E,6Z,9Z,12Z,15Z,18Z,21Z)-Tetracosaheptaenoyl-CoA + Hydrogen peroxide (R07934, EC 1.3.3.6). Catalysed by acyl-CoA oxidase: C6361_34360.
  (6Z,9Z,12Z,15Z,18Z)-Tetracosapentaenoyl-CoA => (2E,6Z,9Z,12Z,15Z,18Z)-Tetracosahexaenoyl-CoA. (6Z,9Z,12Z,15Z,18Z)-Tetracosapentaenoyl-CoA + Oxygen <=> (2E,6Z,9Z,12Z,15Z,18Z)-Tetracosahexaenoyl-CoA + Hydrogen peroxide (R07950, EC 1.3.3.6). Catalysed by acyl-CoA oxidase: C6361_34360.
  Anthraniloyl-CoA <=> 2-Methylquinolin-4-ol. Anthraniloyl-CoA + 2 Malonyl-CoA <=> 2-Methylquinolin-4-ol + 3 CO2 + 3 CoA (R12049, EC 2.3.1.-). Catalysed by acyl carrier protein: C6361_00520, C6361_01450, C6361_05270, C6361_09500, C6361_09565, C6361_23960, C6361_24130, C6361_33800.
  Indoleglycerol phosphate <=> Indole. Indoleglycerol phosphate <=> Indole + D-Glyceraldehyde 3-phosphate (R02340, EC 4.2.1.20). Catalysed by tryptophan synthase alpha chain: C6361_27895; tryptophan synthase beta chain: trpB; tryptophan synthase beta chain: C6361_07845.
  Acetate <=> Acetyl-CoA. ATP + Acetate + CoA <=> AMP + Diphosphate + Acetyl-CoA (R00235, EC 6.2.1.1). Catalysed by acetyl-CoA synthetase: acs (C6361_19075).
  L-Gulonate <=> L-Gulono-1,4-lactone. L-Gulono-1,4-lactone + H2O <=> L-Gulonate (R02933, EC 3.1.1.17). Catalysed by gluconolactonase: C6361_01680.
  5,10-Methylenetetrahydrofolate <=> 5-Methyltetrahydrofolate. 5-Methyltetrahydrofolate + NAD+ <=> 5,10-Methylenetetrahydrofolate + NADH + H+ (R07168, EC 1.5.1.54). Catalysed by methylenetetrahydrofolate reductase (NADH): metF (C6361_28430).
  2-Oxo-3-hydroxy-4-phosphobutanoate <=> O-Phospho-4-hydroxy-L-threonine. O-Phospho-4-hydroxy-L-threonine + 2-Oxoglutarate <=> 2-Oxo-3-hydroxy-4-phosphobutanoate + L-Glutamate (R05085, EC 2.6.1.52). Catalysed by phosphoserine aminotransferase: C6361_19580.
